AGORA2 Bifidobacterium catenulatum DSM 16992: Pyruvate metabolism
Organism: Bifidobacterium catenulatum DSM 16992
11 reactions and 10 genes.

1. acetaldehyde dehydrogenase (acetylating), EC 1.2.1.10
   Acetaldehyde + CoA + NAD+ <=> Acetyl-CoA + H+ + NADH  (cytosol)
   Genes: 566552.4.peg.1339

2. Acetyl-CoA:carbon-dioxide ligase (ADP-forming), EC 6.4.1.2
   Acetyl-CoA + Carboxybiotin-carboxyl-carrier protein => Holocarboxylase (biotin covalent bound to Lys residue of apoC) + Malonyl-CoA  (cytosol)
   Genes: 566552.4.peg.1412

3. phosphotransacetylase, EC 2.3.1.8
   Acetyl-CoA + phosphate <=> Acetyl phosphate + CoA  (cytosol)
   Genes: 566552.4.peg.859

4. acetate kinase, EC 2.7.2.1
   Acetate + ATP <=> Acetyl phosphate + ADP  (cytosol)
   Genes: 566552.4.peg.858

5. 2-Oxogluterate synthase, EC 1.2.4.2, 1.8.1.4, 2.3.1.61
   CO2 + NADH + Succinyl-CoA => 2-Oxoglutarate + CoA + NAD+  (cytosol)
   Genes: 566552.4.peg.536

6. alcohol dehydrogenase (glycerol), EC 1.1.1.1
   D-Glyceraldehyde + H+ + NADH <=> Glycerol + NAD+  (cytosol)
   Genes: 566552.4.peg.1339

7. L-Lactate dehydrogenase, irreversible
   2 Ferricytochrome c + L-lactate => 2 Ferrocytochrome C + 2 H+ + Pyruvate  (cytosol)
   Genes: 566552.4.peg.370 or 566552.4.peg.38

8. pyruvate formate lyase, EC 2.3.1.54
   CoA + Pyruvate => Acetyl-CoA + Formate  (cytosol)
   Genes: 566552.4.peg.489 and 566552.4.peg.490

9. L-Lactate dehydrogenase (ubiquinone), EC 1.1.2.3
   L-lactate + Ubiquinone-8 => Pyruvate + Ubiquinol-8  (cytosol)
   Genes: 566552.4.peg.370 or 566552.4.peg.38

10. L-Lactate dehydrogenase (menaquinone), EC 1.1.2.3
   L-lactate + Menaquinone 8 => Menaquinol 8 + Pyruvate  (cytosol)
   Genes: 566552.4.peg.370 or 566552.4.peg.38

11. phosphoenolpyruvate carboxylase, reversible, EC 4.1.1.31
   H+ + Oxaloacetate + phosphate <=> CO2 + H2O + Phosphoenolpyruvate  (cytosol)
   Genes: 566552.4.peg.41